A KEGG organism pathway
Organism: Escherichia coli O152:H28 SE11 (commensal) (Prokaryotes > Bacteria > Enterobacteria > Escherichia)
Derived from the reference map by orthology, which does not show that the pathway is active here.

Reactions:
* L-Tyrosine <=> 3-(4-Hydroxyphenyl)pyruvate. L-Tyrosine + 2-Oxoglutarate <=> 3-(4-Hydroxyphenyl)pyruvate + L-Glutamate (R00734, EC 2.6.1.1, 2.6.1.57, 2.6.1.9). Catalysed by aspartate aminotransferase: ECSE_0987; histidinol-phosphate aminotransferase: ECSE_2295; aromatic-amino-acid transaminase: ECSE_4347.
* Prephenate => 3-(4-Hydroxyphenyl)pyruvate. Prephenate + NAD+ <=> 3-(4-Hydroxyphenyl)pyruvate + CO2 + NADH + H+ (R01728, EC 1.3.1.12). Catalysed by chorismate mutase / prephenate dehydrogenase: ECSE_2884.

Compounds on the reference map, across all species:
L-Tyrosine; L-Proline; Prephenate; 3-(4-Hydroxyphenyl)pyruvate; Coumermycin A1; Novobiocin; Clorobiocin; 3-Dimethylallyl-4-hydroxyphenylpyruvate; 3-Dimethylallyl-4-hydroxymandelic acid; 3-Dimethylallyl-4-hydroxybenzoate; 3-Dimethylallyl-4-hydroxybenzaldehyde; 3-Dimethylallyl-beta-hydroxy-L-tyrosyl-[pcp]; L-Tyrosyl-[pcp]; beta-Hydroxy-L-tyrosyl-[pcp]; beta-Keto-L-tyrosyl-[pcp]; 2-Hydroxy-beta-keto-L-tyrosyl-[pcp]; 3-Amino-4,7-dihydroxycoumarin; 3-Amino-4,7-dihydroxy-8-chlorocoumarin; L-Prolyl-[pcp]; Chlorobiocic acid; Novclobiocin 105; Novclobiocin 104; Novobiocic acid; Demethyldecarbamoylnovobiocin; Decarbamoylnovobiocin; 3-Methylpyrrole-2,4-dicarboxylic acid; Coumermic acid; Coumermycin D; dTDP-5-dimethyl-L-lyxose; Pyrrole-2-carbonyl-[pcp]; 8-Demethylnovobiocic acid; 5-[[(4,7-Dihydroxy-2-oxo-2H-1-benzopyran-3-yl)amino]carbonyl]-4-methyl-1H-pyrrole-3-carboxylate

Name of this pathway: Novobiocin biosynthesis - Escherichia coli O152:H28 SE11 (commensal)
KEGG pathway ecy00401
Class: Metabolism > Biosynthesis of other secondary metabolites

Drugs:
* Coumermycin (USAN)

Related pathways:
* Arginine and proline metabolism; Phenylalanine, tyrosine and tryptophan biosynthesis; Polyketide sugar unit biosynthesis
